AGORA2 Escherichia coli KTE97: Alanine and aspartate metabolism
Organism: Escherichia coli KTE97
12 reactions and 18 genes.

reaction | equation | compartment | EC | gene rule | PMID
Alanine Racemase | L-alanine <-> D-alanine | cytosol | 5.1.1.1 | 1169370.3.1103.peg or 1169370.3.4148.peg | -
D-alanine--D-alanine ligase (EC 6.3.2.4) | 2 D-alanine + ATP -> ADP + D-Alanyl-D-alanine + H+ + phosphate | cytosol | 6.3.2.4 | - | -
D-Amino acid dehydrogenase | D-alanine + FAD + H2O -> FADH2 + Ammonium + Pyruvate | cytosol | 1.4.99.1 | WI1_RS17115 or WP_001266908.1 | -
N-Acetyl-L-Aspartate Amidohydrolase | N-acetyl-L-aspartate(2-) + H2O -> Acetate + L-aspartate | cytosol | 3.5.1.15 | WI1_RS14450 | -
Argininosuccinate Synthase | L-aspartate + ATP + L-citrulline -> AMP + N(omega)-(L-Arginino)succinate + H+ + Diphosphate | cytosol | 6.3.4.5 | 1169370.3.3148_23.peg | -
Argininosuccinate Lyase | N(omega)-(L-Arginino)succinate <-> L-arginine + Fumarate | cytosol | 4.3.2.1 | 1169370.3.1028_25.peg or 1169370.3.4048_26.peg | -
Asparagine Synthase (Glutamine-Hydrolysing) | L-aspartate + ATP + L-glutamine + H2O -> AMP + L-asparagine + L-glutamate + H+ + Diphosphate | cytosol | 6.3.5.4 | 1169370.3.572_11.peg | -
L Aspartate ammonia ligase ADP forming | L-aspartate + ATP + Ammonium <-> ADP + L-asparagine + H+ + phosphate | cytosol | - | WI1_RS08365 | -
L-Asparagine Amidohydrolase / Cyanoamino Acid Metabolism / Nitrogen Metabolism Ec:3.5.1.1 Ec:3.5.1.38 | L-asparagine + H2O -> L-aspartate + Ammonium | cytosol | 3.5.1.38 | 1169370.3.1664_16.peg or 1169370.3.2872_15.peg | -
asparagine synthetase | L-aspartate + ATP + Ammonium -> AMP + L-asparagine + H+ + Diphosphate | cytosol | 6.3.1.1 | 1169370.3.3773.peg | -
L-aspartase | L-aspartate -> Fumarate + Ammonium | cytosol | 4.3.1.1 | WP_000069437.1 or WI1_RS02010 | -
Aspartate Transaminase | 2-Oxoglutarate + L-aspartate <-> L-glutamate + Oxaloacetate | cytosol | 2.6.1.1 | 1169370.3.2571.peg or 1169370.3.824.peg or 1169370.3.916.peg | -